Transport, Inner Membrane in an organism or community that the file does not name (part 1 of 3)
Subsystem of SRR9222442.asm1 (Gibbons-Lab/2021_microbiome_course_data), a genome-scale metabolic model of an organism or community that the file does not name. It holds 364 reactions and 186 genes.
The model file names no subsystems; reactions are grouped by the subsystem or pathway that their identifiers have in BiGG, VMH, KEGG or MetaCyc, so a group may be only a fragment of its pathway.

1. 1,2 diacylglycerol transport via flipping (periplasm to cytoplasm, n-C14:0)
   1,2-Diacyl-sn-glycerol (ditetradecanoyl, n-C14:0) [periplasm] -> 1,2-Diacyl-sn-glycerol (ditetradecanoyl, n-C14:0) [cytosol]

2. 1,2 diacylglycerol transport via flipping (periplasm to cytoplasm, n-C16:0)
   1,2-Diacyl-sn-glycerol (dihexadecanoyl, n-C16:0) [periplasm] -> 1,2-Diacyl-sn-glycerol (dihexadecanoyl, n-C16:0) [cytosol]

3. 1,2 diacylglycerol transport via flipping (periplasm to cytoplasm, n-C18:0)
   1,2-Diacyl-sn-glycerol (dioctadecanoyl, n-C18:0) [periplasm] -> 1,2-Diacyl-sn-glycerol (dioctadecanoyl, n-C18:0) [cytosol]

4. 1,2 diacylglycerol transport via flipping (periplasm to cytoplasm, n-C18:1)
   1,2-Diacyl-sn-glycerol (dioctadec-11-enoyl, n-C18:1) [periplasm] -> 1,2-Diacyl-sn-glycerol (dioctadec-11-enoyl, n-C18:1) [cytosol]

5. (R)-Propane-1,2-diol facilitated transport (periplasm)
   (R)-Propane-1,2-diol [periplasm] <-> (R)-Propane-1,2-diol [cytosol]
   Genes: k141_111_40

6. (S)-Propane-1,2-diol facilitated transport (periplasm)
   (S)-Propane-1,2-diol [periplasm] <-> (S)-Propane-1,2-diol [cytosol]
   Genes: k141_111_40

7. 2 5 diketo D gluconate transport via proton symport  reversible  periplasm
   2,5-diketo-D-gluconate [periplasm] + H+ [periplasm] -> 2,5-diketo-D-gluconate [cytosol] + H+ [cytosol]

8. 2-Acyl-sn-glycero-3-phosphatidate (n-C12:0) transporter via facilitated diffusion (periplasm)
   2-dodecanoyl-sn-glycerol 3-phosphate [periplasm] -> 2-dodecanoyl-sn-glycerol 3-phosphate [cytosol]
   Genes: k141_436_58

9. 2-Acyl-sn-glycero-3-phosphatidate (n-C14:1) transporter via facilitated diffusion (periplasm)
   2-tetradec-7-enoyl-sn-glycerol 3-phosphate [periplasm] -> 2-tetradec-7-enoyl-sn-glycerol 3-phosphate [cytosol]
   Genes: k141_436_58

10. 2-Acyl-sn-glycero-3-phosphatidate (n-C16:1) transporter via facilitated diffusion (periplasm)
   2-hexadec-9-enoyl-sn-glycerol 3-phosphate [periplasm] -> 2-hexadec-9-enoyl-sn-glycerol 3-phosphate [cytosol]
   Genes: k141_436_58

11. 2-Acyl-sn-glycero-3-phosphoethanolamine (n-C12:0) transporter via facilitated diffusion (periplasm)
   2-Acyl-sn-glycero-3-phosphoethanolamine (n-C12:0) [periplasm] -> 2-Acyl-sn-glycero-3-phosphoethanolamine (n-C12:0) [cytosol]
   Genes: k141_436_58

12. 2-Acyl-sn-glycero-3-phosphoethanolamine (n-C14:0) transporter via facilitated diffusion (periplasm)
   2-Acyl-sn-glycero-3-phosphoethanolamine (n-C14:0) [periplasm] -> 2-Acyl-sn-glycero-3-phosphoethanolamine (n-C14:0) [cytosol]
   Genes: k141_436_58

13. 2-Acyl-sn-glycero-3-phosphoethanolamine (n-C14:1) transporter via facilitated diffusion (periplasm)
   2-Acyl-sn-glycero-3-phosphoethanolamine (n-C14:1) [periplasm] -> 2-Acyl-sn-glycero-3-phosphoethanolamine (n-C14:1) [cytosol]
   Genes: k141_436_58

14. 2-Acyl-sn-glycero-3-phosphoethanolamine (n-C16:0) transporter via facilitated diffusion (periplasm)
   2-Acyl-sn-glycero-3-phosphoethanolamine (n-C16:0) [periplasm] -> 2-Acyl-sn-glycero-3-phosphoethanolamine (n-C16:0) [cytosol]
   Genes: k141_436_58

15. 2-Acyl-sn-glycero-3-phosphoethanolamine (n-C16:1) transporter via facilitated diffusion (periplasm)
   2-Acyl-sn-glycero-3-phosphoethanolamine (n-C16:1) [periplasm] -> 2-Acyl-sn-glycero-3-phosphoethanolamine (n-C16:1) [cytosol]
   Genes: k141_436_58

16. 2-Acyl-sn-glycero-3-phosphoethanolamine (n-C18:0) transporter via facilitated diffusion (periplasm)
   2-Acyl-sn-glycero-3-phosphoethanolamine (n-C18:0) [periplasm] -> 2-Acyl-sn-glycero-3-phosphoethanolamine (n-C18:0) [cytosol]
   Genes: k141_436_58

17. 2-Acyl-sn-glycero-3-phosphoethanolamine (n-C18:1) transporter via facilitated diffusion (periplasm)
   2-Acyl-sn-glycero-3-phosphoethanolamine (n-C18:1) [periplasm] -> 2-Acyl-sn-glycero-3-phosphoethanolamine (n-C18:1) [cytosol]
   Genes: k141_436_58

18. 2-Acyl-sn-glycero-3-phosphoglycerol (n-C12:0) transporter via facilitated diffusion (periplasm)
   2-Acyl-sn-glycero-3-phosphoglycerol (n-C12:0) [periplasm] -> 2-Acyl-sn-glycero-3-phosphoglycerol (n-C12:0) [cytosol]
   Genes: k141_436_58

19. 2-Acyl-sn-glycero-3-phosphoglycerol (n-C14:0) transporter via facilitated diffusion (periplasm)
   2-Acyl-sn-glycero-3-phosphoglycerol (n-C14:0) [periplasm] -> 2-Acyl-sn-glycero-3-phosphoglycerol (n-C14:0) [cytosol]
   Genes: k141_436_58

20. 2-Acyl-sn-glycero-3-phosphoglycerol (n-C14:1) transporter via facilitated diffusion (periplasm)
   2-Acyl-sn-glycero-3-phosphoglycerol (n-C14:1) [periplasm] -> 2-Acyl-sn-glycero-3-phosphoglycerol (n-C14:1) [cytosol]
   Genes: k141_436_58

21. 2-Acyl-sn-glycero-3-phosphoglycerol (n-C16:0) transporter via facilitated diffusion (periplasm)
   2-Acyl-sn-glycero-3-phosphoglycerol (n-C16:0) [periplasm] -> 2-Acyl-sn-glycero-3-phosphoglycerol (n-C16:0) [cytosol]
   Genes: k141_436_58

22. 2-Acyl-sn-glycero-3-phosphoglycerol (n-C16:1) transporter via facilitated diffusion (periplasm)
   2-Acyl-sn-glycero-3-phosphoglycerol (n-C16:1) [periplasm] -> 2-Acyl-sn-glycero-3-phosphoglycerol (n-C16:1) [cytosol]
   Genes: k141_436_58

23. 2-Acyl-sn-glycero-3-phosphoglycerol (n-C18:0) transporter via facilitated diffusion (periplasm)
   2-Acyl-sn-glycero-3-phosphoglycerol (n-C18:0) [periplasm] -> 2-Acyl-sn-glycero-3-phosphoglycerol (n-C18:0) [cytosol]
   Genes: k141_436_58

24. 2-Acyl-sn-glycero-3-phosphoglycerol (n-C18:1) transporter via facilitated diffusion (periplasm)
   2-Acyl-sn-glycero-3-phosphoglycerol (n-C18:1) [periplasm] -> 2-Acyl-sn-glycero-3-phosphoglycerol (n-C18:1) [cytosol]
   Genes: k141_436_58

25. 2 ketogluconate transporter
   2-Dehydro-D-gluconate [periplasm] + H+ [periplasm] -> 2-Dehydro-D-gluconate [cytosol] + H+ [cytosol]

26. D Glycerate 2 phosphate phosphate antiporter periplasm
   D-Glycerate 2-phosphate [periplasm] + Phosphate [cytosol] -> D-Glycerate 2-phosphate [cytosol] + Phosphate [periplasm]
   Genes: k141_1099_34

27. H+/Isovalerate symport (periplasm)
   3-Methylbutanoic acid [periplasm] + H+ [periplasm] -> 3-Methylbutanoic acid [cytosol] + H+ [cytosol]
   Genes: k141_794_224

28. Na+/Isovalerate symport (periplasm)
   3-Methylbutanoic acid [periplasm] + Sodium [periplasm] -> 3-Methylbutanoic acid [cytosol] + Sodium [cytosol]
   Genes: k141_794_224

29. 3 Phospho D glycerate phosphate antiporter periplasm
   3-Phospho-D-glycerate [periplasm] + Phosphate [cytosol] -> 3-Phospho-D-glycerate [cytosol] + Phosphate [periplasm]
   Genes: k141_1099_34

30. P-aminobenzoyl glutamate:H+ symporter
   4-aminobenzoyl-glutamate [periplasm] + H+ [periplasm] -> 4-aminobenzoyl-glutamate [cytosol] + H+ [cytosol]
   Genes: k141_927_10

31. 4 hydroxyphenylacetate transport in via proton symport periplasm
   4-Hydroxyphenylacetate [periplasm] + H+ [periplasm] -> 4-Hydroxyphenylacetate [cytosol] + H+ [cytosol]

32. 4 hydroxyphenylacetate transport in via proton symport periplasm
   4 Hydroxyphenylacetic acid C8H8O3 [periplasm] + H+ [periplasm] -> 4 Hydroxyphenylacetic acid C8H8O3 [cytosol] + H+ [cytosol]

33. 4 Hydroxypentanoate transport via Na symport
   4 Hydroxypentanoate [periplasm] + Sodium [periplasm] -> 4 Hydroxypentanoate [cytosol] + Sodium [cytosol]
   Genes: k141_794_224

34. 4-hydroxy-L-threonine transport
   4-Hydroxy-L-threonine [periplasm] + H+ [periplasm] -> 4-Hydroxy-L-threonine [cytosol] + H+ [cytosol]
   Genes: k141_1016_79

35. 4 Oxopentanoate transport via Na symport
   4 Oxopentanoate [periplasm] + Sodium [periplasm] -> 4 Oxopentanoate [cytosol] + Sodium [cytosol]
   Genes: k141_794_224

36. 5-Dehydro-D-gluconate transport via proton symport, reversible (periplasm)
   5-Dehydro-D-gluconate [periplasm] + H+ [periplasm] -> 5-Dehydro-D-gluconate [cytosol] + H+ [cytosol]
   Genes: k141_2_97

37. Acetaldehyde reversible transport (periplasm)
   Acetaldehyde [periplasm] <-> Acetaldehyde [cytosol]
   Genes: none (spontaneous)

38. N-acetylneuraminate proton symport (periplasm)
   N-Acetylneuraminate [periplasm] + H+ [periplasm] -> N-Acetylneuraminate [cytosol] + H+ [cytosol]

39. Citrate transport via sodium symport  periplasm
   Cis-Aconitate [periplasm] + Sodium [periplasm] -> Cis-Aconitate [cytosol] + Sodium [cytosol]
   Genes: k141_794_112

40. Cisaconitate transport periplasm
   Cis-Aconitate [periplasm] -> Cis-Aconitate [cytosol]
   Genes: k141_794_112

41. O-Acetyl-L-serine export via facilitated transport
   O-Acetyl-L-serine [cytosol] -> O-Acetyl-L-serine [periplasm]
   Genes: k141_1026_22 or k141_789_103

42. Acetate reversible transport via proton symport (periplasm)
   Acetate [periplasm] + H+ [periplasm] -> Acetate [cytosol] + H+ [cytosol]
   Genes: k141_794_224

43. Na+/Acetate symport (periplasm)
   Acetate [periplasm] + Sodium [periplasm] -> Acetate [cytosol] + Sodium [cytosol]
   Genes: k141_794_224

44. Adenine transport via proton symport (reversible) (periplasm)
   Adenine [periplasm] + H+ [periplasm] -> Adenine [cytosol] + H+ [cytosol]
   Genes: k141_794_46 or k141_794_92

45. Adenosine transport in via proton symport (periplasm)
   Adenosine [periplasm] + H+ [periplasm] -> Adenosine [cytosol] + H+ [cytosol]
   Genes: k141_185_96 or k141_645_155

46. AEP transport via ABC system periplasm
   2-Aminoethylphosphonate [periplasm] + ATP [cytosol] + H2O [cytosol] -> 2-Aminoethylphosphonate [cytosol] + ADP [cytosol] + H+ [cytosol] + Phosphate [cytosol]
   Genes: k141_2_10 or k141_645_189 or (k141_111_189 and k141_111_190 and k141_111_191)

47. Autoinducer-2 ABC transporter
   ATP [cytosol] + H2O [cytosol] + (2R,4S)-2-methyl-2,3,3,4-tetrahydroxytetrahydrofuran [periplasm] -> ADP [cytosol] + H+ [cytosol] + (2R,4S)-2-methyl-2,3,3,4-tetrahydroxytetrahydrofuran [cytosol] + Phosphate [cytosol]
   Genes: k141_789_41

48. Aminoimidazole riboside facilitated transport periplasm
   Aminoimidazole-riboside [periplasm] <-> Aminoimidazole-riboside [cytosol]

49. 2-oxoglutarate reversible transport via symport (periplasm)
   2-Oxoglutarate [periplasm] + H+ [periplasm] -> 2-Oxoglutarate [cytosol] + H+ [cytosol]
   Genes: k141_111_18

50. D-alanyl-D-alanine (DalaDala) transport via ABC system (periplasm)
   D-Alanyl-D-alanine [periplasm] + ATP [cytosol] + H2O [cytosol] -> ADP [cytosol] + D-Alanyl-D-alanine [cytosol] + H+ [cytosol] + Phosphate [cytosol]
   Genes: (k141_645_244 and k141_645_250 and k141_645_254 and k141_645_344) or (k141_645_244 and k141_645_250 and k141_645_254 and k141_794_26) or (k141_645_244 and k141_645_250 and k141_645_254 and k141_645_344 and k141_794_26) or (k141_794_23 and k141_794_24 and k141_794_25 and k141_794_26 and k141_794_27)

51. L-alanine transport via ABC system (periplasm)
   L-Alanine [periplasm] + ATP [cytosol] + H2O [cytosol] -> ADP [cytosol] + L-Alanine [cytosol] + H+ [cytosol] + Phosphate [cytosol]
   Genes: k141_834_73 or (k141_681_103 and k141_834_73)

52. L-alanine transport in via proton symport (periplasm)
   L-Alanine [periplasm] + H+ [periplasm] -> L-Alanine [cytosol] + H+ [cytosol]
   Genes: k141_613_197 or k141_645_111 or k141_645_40

53. L-alanine transport in via sodium symport (periplasm)
   L-Alanine [periplasm] + Sodium [periplasm] -> L-Alanine [cytosol] + Sodium [cytosol]
   Genes: k141_645_124

54. D-allose transport via ABC system (periplasm)
   D-Allose [periplasm] + ATP [cytosol] + H2O [cytosol] -> ADP [cytosol] + D-Allose [cytosol] + H+ [cytosol] + Phosphate [cytosol]
   Genes: k141_414_21 and k141_414_22 and k141_414_23

55. Ampicilin transport  periplasm
   Ampicillin [periplasm] -> Ampicillin [cytosol]

56. Arsenite efflux via ATP hydrolysis (periplasm), EC 3.6.3.16
   Arsenite [cytosol] + ATP [cytosol] + H2O [cytosol] -> ADP [cytosol] + Arsenite [periplasm] + H+ [cytosol] + Phosphate [cytosol]
   Genes: k141_613_22

57. Arsenate reversible transport via symport (periplasm)
   Arsenate [periplasm] + H+ [periplasm] -> Arsenate [cytosol] + H+ [cytosol]
   Genes: k141_794_196

58. L-aspartate transport via ABC system (periplasm), EC 3.6.3.21
   L-Aspartate [periplasm] + ATP [cytosol] + H2O [cytosol] -> ADP [cytosol] + L-Aspartate [cytosol] + H+ [cytosol] + Phosphate [cytosol]
   Genes: (k141_794_76 and k141_811_41 and k141_811_43) or (k141_811_41 and k141_811_42 and k141_811_43 and k141_811_44)

59. L-aspartate uptake via facillitated diffusion
   L-Aspartate [periplasm] <-> L-Aspartate [cytosol]
   Genes: k141_681_64

60. Succinate:aspartate antiporter (periplasm)
   L-Aspartate [periplasm] + Succinate [cytosol] <-> L-Aspartate [cytosol] + Succinate [periplasm]
   Genes: k141_1016_61 or k141_2_48 or k141_436_76

61. Succinate transport via diffusion in (periplasm)
   Succinate [periplasm] <-> Succinate [cytosol]
   Genes: k141_681_64

62. Citrate transport via succinate antiport (periplasm)
   Citrate [periplasm] + Succinate [cytosol] -> Citrate [cytosol] + Succinate [periplasm]
   Genes: k141_613_156

63. Succinate transport via proton symport (2 H) (periplasm)
   2 H+ [periplasm] + Succinate [periplasm] -> 2 H+ [cytosol] + Succinate [cytosol]
   Genes: k141_834_21

64. Succinate:fumarate antiporter (periplasm)
   Fumarate [periplasm] + Succinate [cytosol] <-> Fumarate [cytosol] + Succinate [periplasm]
   Genes: k141_1016_61 or k141_2_48 or k141_436_76

65. Fumarate transport via diffusion in (periplasm)
   Fumarate [periplasm] <-> Fumarate [cytosol]
   Genes: k141_681_64

66. Succintate transport via proton symport (3 H) (periplasm)
   3 H+ [periplasm] + Succinate [periplasm] -> 3 H+ [cytosol] + Succinate [cytosol]
   Genes: k141_2_48 or k141_436_76

67. Succinate:malate antiporter (periplasm)
   L-Malate [periplasm] + Succinate [cytosol] <-> L-Malate [cytosol] + Succinate [periplasm]
   Genes: k141_1016_61 or k141_2_48 or k141_436_76

68. Succinate:D-tartrate antiporter (periplasm)
   Succinate [cytosol] + D-tartrate [periplasm] <-> Succinate [periplasm] + D-tartrate [cytosol]
   Genes: k141_436_76

69. Tartrate/succinate antiporter (periplasm)
   Succinate [cytosol] + L-tartrate [periplasm] <-> Succinate [periplasm] + L-tartrate [cytosol]
   Genes: k141_613_156

70. D Tartrate facilitated transport periplasm
   D-tartrate [periplasm] <-> D-tartrate [cytosol]
   Genes: k141_110_46

71. L-asparate transport via proton symport (3 H) (periplasm)
   L-Aspartate [periplasm] + 3 H+ [periplasm] -> L-Aspartate [cytosol] + 3 H+ [cytosol]
   Genes: k141_2_48 or k141_436_76

72. L-aspartate transport in via proton symport (periplasm)
   L-Aspartate [periplasm] + H+ [periplasm] -> L-Aspartate [cytosol] + H+ [cytosol]
   Genes: k141_834_21

73. Beta-alanine transport in via proton symport (periplasm)
   Beta-Alanine [periplasm] + H+ [periplasm] -> Beta-Alanine [cytosol] + H+ [cytosol]
   Genes: k141_613_197 or k141_645_111

74. Bicarbonate transport via ABC system (periplasm)
   ATP [cytosol] + H2O [cytosol] + Bicarbonate [periplasm] -> ADP [cytosol] + H+ [cytosol] + Bicarbonate [cytosol] + Phosphate [cytosol]
   Genes: k141_789_69 and k141_834_12

75. Transport of (r)-3-hydroxybutanoate [extraorganism-cytosol](passive)
   (R)-3-Hydroxybutanoate [periplasm] + H+ [periplasm] -> (R)-3-Hydroxybutanoate [cytosol] + H+ [cytosol]
   Genes: k141_2_61

76. R 3 Hydroxy acid transport diffusion C40   periplasm
   (R)-3-Hydroxybutanoate [periplasm] <-> (R)-3-Hydroxybutanoate [cytosol]

77. Butanesulfonate transport via ABC system (periplasm)
   ATP [cytosol] + Butanesulfonate [periplasm] + H2O [cytosol] -> ADP [cytosol] + Butanesulfonate [cytosol] + H+ [cytosol] + Phosphate [cytosol]
   Genes: k141_1026_16 or k141_2_10 or k141_789_69 or k141_834_17

78. Butyrate transport via proton symport, reversible (periplasm)
   Butyrate (n-C4:0) [periplasm] + H+ [periplasm] -> Butyrate (n-C4:0) [cytosol] + H+ [cytosol]
   Genes: k141_794_224

79. Butyrate transport via sodium symport (periplasm)
   Butyrate (n-C4:0) [periplasm] + Sodium [periplasm] -> Butyrate (n-C4:0) [cytosol] + Sodium [cytosol]
   Genes: k141_794_224

80. Benzoate transport in via proton symport (periplasm)
   Benzoate [periplasm] + H+ [periplasm] -> Benzoate [cytosol] + H+ [cytosol]
   Genes: k141_789_124

81. L-Cysteinylglycine (Cys-Gly) transport via ABC system (periplasm)
   ATP [cytosol] + Cys Gly [periplasm] + H2O [cytosol] -> ADP [cytosol] + Cys Gly [cytosol] + H+ [cytosol] + Phosphate [cytosol]
   Genes: k141_794_23 and k141_794_24 and k141_794_25 and k141_794_26 and k141_794_27

82. Cinnamic acid transport  diffusion  periplasm
   Trans-Cinnamate [cytosol] <-> Trans-Cinnamate [periplasm]

83. Citrate transport via sodium symport  periplasm
   Citrate [periplasm] + Sodium [periplasm] -> Citrate [cytosol] + Sodium [cytosol]
   Genes: k141_794_112

84. Citrate proton symport periplasm
   Citrate [periplasm] + H+ [periplasm] -> Citrate [cytosol] + H+ [cytosol]
   Genes: k141_111_18 or k141_47_12

85. Citrate transport periplasm
   Citrate [periplasm] -> Citrate [cytosol]
   Genes: k141_794_112

86. Chloramphenicol transport via diffusion  periplasm to cytosol
   Chloramphenicol [periplasm] -> Chloramphenicol [cytosol]

87. CO2 transporter via diffusion (periplasm)
   CO2 [periplasm] <-> CO2 [cytosol]
   Genes: none (spontaneous)

88. Creatine transport via proton symport  reversible  periplasm
   Creatine cytosol [periplasm] + H+ [periplasm] -> Creatine cytosol [cytosol] + H+ [cytosol]
   Genes: k141_111_18

89. L-carnitine transport via ABC system (periplasm)
   ATP [cytosol] + L-Carnitine [periplasm] + H2O [cytosol] -> ADP [cytosol] + L-Carnitine [cytosol] + H+ [cytosol] + Phosphate [cytosol]
   Genes: (k141_811_16 and k141_811_17) or (k141_811_15 and k141_811_16 and k141_811_17)

90. L-carnitine outward transport (H+ antiport)
   L-Carnitine [periplasm] + H+ [periplasm] -> L-Carnitine [cytosol] + H+ [cytosol]
   Genes: k141_111_18 or k141_645_143

91. Carnitine/butyrobetaine antiporter (periplasm)
   L-Carnitine [periplasm] + Gamma-butyrobetaine [cytosol] -> L-Carnitine [cytosol] + Gamma-butyrobetaine [periplasm]
   Genes: k141_2_72

92. Chromate transport via ABC system (periplasm)
   ATP [cytosol] + Chromate [periplasm] + H2O [cytosol] -> ADP [cytosol] + Chromate [cytosol] + H+ [cytosol] + Phosphate [cytosol]
   Genes: k141_111_47 and k141_185_85 and k141_185_86 and k141_185_87

93. Cretinine transport via proton symport  reversible  periplasm
   Creatinine [periplasm] + H+ [periplasm] -> Creatinine [cytosol] + H+ [cytosol]

94. Cytosine transport in via proton symport (periplasm)
   Cytosine [periplasm] + H+ [periplasm] -> Cytosine [cytosol] + H+ [cytosol]
   Genes: k141_645_268

95. Crotonobetaine transport via ABC system (periplasm)
   ATP [cytosol] + Crotonobetaine [periplasm] + H2O [cytosol] -> ADP [cytosol] + Crotonobetaine [cytosol] + H+ [cytosol] + Phosphate [cytosol]
   Genes: k141_811_15 and k141_811_16 and k141_811_17

96. Cronobetaine outward transport (H+ antiport)
   Crotonobetaine [periplasm] + H+ [periplasm] <-> Crotonobetaine [cytosol] + H+ [cytosol]
   Genes: k141_111_18 or k141_645_143

97. Copper transport via ABC system (periplasm), EC 3.6.3.4
   ATP [cytosol] + Copper [periplasm] + H2O [cytosol] -> ADP [cytosol] + Copper [cytosol] + H+ [cytosol] + Phosphate [cytosol]
   Genes: k141_613_126 or (k141_681_119 and k141_681_40)

98. Cyanate transport via proton symport  periplasm
   Hydrogen cyanide [periplasm] + H+ [periplasm] -> Hydrogen cyanide [cytosol] + H+ [cytosol]

99. Cyanate transport via proton symport (periplasm)
   Cyanate [periplasm] + H+ [periplasm] -> Cyanate [cytosol] + H+ [cytosol]
   Genes: k141_834_102

100. Cytidine transport in via proton symport (periplasm)
   Cytidine [periplasm] + H+ [periplasm] -> Cytidine [cytosol] + H+ [cytosol]
   Genes: k141_185_96 or k141_645_155

101. Co transport via diffusion (periplasm to cytosol)
   Carbon monoxide [periplasm] <-> Carbon monoxide [cytosol]
   Genes: none (spontaneous)

102. Deoxyadenosine transport in via proton symport (periplasm)
   Deoxyadenosine [periplasm] + H+ [periplasm] -> Deoxyadenosine [cytosol] + H+ [cytosol]
   Genes: k141_185_96 or k141_645_155

103. D-alanine transport via ABC peptide transporter
   D-Alanine [periplasm] + ATP [cytosol] + H2O [cytosol] -> ADP [cytosol] + D-Alanine [cytosol] + H+ [cytosol] + Phosphate [cytosol]
   Genes: k141_681_103

104. D-alanine transport in via proton symport (periplasm)
   D-Alanine [periplasm] + H+ [periplasm] -> D-Alanine [cytosol] + H+ [cytosol]
   Genes: k141_613_197 or k141_645_111

105. M-diaminopimelic acid ABC transport (periplasm)
   Meso-2,6-Diaminoheptanedioate [periplasm] + ATP [cytosol] + H2O [cytosol] -> Meso-2,6-Diaminoheptanedioate [cytosol] + ADP [cytosol] + H+ [cytosol] + Phosphate [cytosol]

106. Deoxycytidine transport in via proton symport (periplasm)
   Deoxycytidine [periplasm] + H+ [periplasm] -> Deoxycytidine [cytosol] + H+ [cytosol]
   Genes: k141_185_96 or k141_645_155

107. Deoxyguanosine transport in via proton symport (periplasm)
   Deoxyguanosine [periplasm] + H+ [periplasm] -> Deoxyguanosine [cytosol] + H+ [cytosol]
   Genes: k141_645_155

108. Deoxyinosine transport in via proton symport (periplasm)
   Deoxyinosine [periplasm] + H+ [periplasm] -> Deoxyinosine [cytosol] + H+ [cytosol]
   Genes: k141_645_155

109. Deoxy D ribose transport via proton symport periplasm
   Deoxyribose [periplasm] + H+ [periplasm] -> Deoxyribose [cytosol] + H+ [cytosol]

110. D-serine transport in via proton symport (periplasm)
   H+ [periplasm] + D-Serine [periplasm] -> H+ [cytosol] + D-Serine [cytosol]
   Genes: k141_613_197 or k141_645_111

111. Deoxyuridine transport in via proton symport (periplasm)
   Deoxyuridine [periplasm] + H+ [periplasm] -> Deoxyuridine [cytosol] + H+ [cytosol]
   Genes: k141_185_96 or k141_645_155

112. 1-deoxy-d-xyluose transport
   1-deoxy-D-xylulose [periplasm] + H+ [periplasm] -> 1-deoxy-D-xylulose [cytosol] + H+ [cytosol]

113. D-lactate transport via proton symport (periplasm)
   H+ [periplasm] + D-Lactate [periplasm] -> H+ [cytosol] + D-Lactate [cytosol]
   Genes: k141_299_150

114. Ethanesulfonate transport via ABC system (periplasm)
   ATP [cytosol] + Ethanesulfonate [periplasm] + H2O [cytosol] -> ADP [cytosol] + Ethanesulfonate [cytosol] + H+ [cytosol] + Phosphate [cytosol]
   Genes: k141_1026_16 or k141_2_10 or k141_789_69

115. Ethanol reversible transport via diffusion (periplasm)
   Ethanol [periplasm] <-> Ethanol [cytosol]
   Genes: none (spontaneous)

116. Fructose-6-phosphate transport via phosphate antiport (periplasm)
   D-Fructose 6-phosphate [periplasm] + 2 Phosphate [cytosol] -> D-Fructose 6-phosphate [cytosol] + 2 Phosphate [periplasm]
   Genes: k141_1099_34

117. Fatty-acid--CoA ligase (pentanoate / valerate transport via vectoral Co-A coupling)
   ATP [cytosol] + CoA [cytosol] + H+ [periplasm] + Pentanoate [periplasm] -> AMP [cytosol] + H+ [cytosol] + Diphosphate [cytosol] + Pentanoyl-CoA [cytosol]
   Genes: k141_681_25

118. Formaldehyde transport via diffusion (periplasm)
   Formaldehyde [periplasm] <-> Formaldehyde [cytosol]
   Genes: none (spontaneous)

119. Iron (III) transport via ABC system (GTP) (periplasm)
   Iron (Fe3+) [periplasm] + GTP [cytosol] + H2O [cytosol] -> Iron (Fe3+) [cytosol] + GDP [cytosol] + H+ [cytosol] + Phosphate [cytosol]
   Genes: k141_794_98

120. Enterochelin transport2 via ABC system periplasm
   ATP [cytosol] + Enterochelin [cytosol] + H2O [cytosol] -> ADP [cytosol] + Enterochelin [periplasm] + H+ [cytosol] + Phosphate [cytosol]
   Genes: k141_1016_124 or k141_299_93

121. D-fructuronate transport via proton symport, reversible (periplasm)
   D-Fructuronate [periplasm] + H+ [periplasm] -> D-Fructuronate [cytosol] + H+ [cytosol]
   Genes: k141_110_74

122. Fumarate transport via proton symport (3 H) (periplasm)
   Fumarate [periplasm] + 3 H+ [periplasm] -> Fumarate [cytosol] + 3 H+ [cytosol]
   Genes: k141_1016_61 or k141_2_48 or k141_436_76

123. Sn-glycerol-3-phosphocholine transport via ABC system (periplasm)
   ATP [cytosol] + Sn-Glycero-3-phosphocholine [periplasm] + H2O [cytosol] -> ADP [cytosol] + Sn-Glycero-3-phosphocholine [cytosol] + H+ [cytosol] + Phosphate [cytosol]
   Genes: k141_834_104 and k141_834_105 and k141_834_106 and k141_834_107

124. Sn-glycerol-3-phosphoethanolamine transport via ABC system (periplasm)
   ATP [cytosol] + Sn-Glycero-3-phosphoethanolamine [periplasm] + H2O [cytosol] -> ADP [cytosol] + Sn-Glycero-3-phosphoethanolamine [cytosol] + H+ [cytosol] + Phosphate [cytosol]
   Genes: k141_834_104 and k141_834_105 and k141_834_106 and k141_834_107

125. Sn-glycerol-3-phosphoglycerol transport via ABC system (periplasm)
   ATP [cytosol] + Glycerophosphoglycerol [periplasm] + H2O [cytosol] -> ADP [cytosol] + Glycerophosphoglycerol [cytosol] + H+ [cytosol] + Phosphate [cytosol]
   Genes: k141_834_104 and k141_834_105 and k141_834_106 and k141_834_107

126. Sn-glycerol-3-phosphoethanolamine transport via ABC system (periplasm)
   ATP [cytosol] + Sn-Glycero-3-phospho-1-inositol [periplasm] + H2O [cytosol] -> ADP [cytosol] + Sn-Glycero-3-phospho-1-inositol [cytosol] + H+ [cytosol] + Phosphate [cytosol]
   Genes: k141_834_104 and k141_834_105 and k141_834_106 and k141_834_107

127. Sn-glycerol-3-phosphoserine transport via ABC system (periplasm)
   ATP [cytosol] + Glycerophosphoserine [periplasm] + H2O [cytosol] -> ADP [cytosol] + Glycerophosphoserine [cytosol] + H+ [cytosol] + Phosphate [cytosol]
   Genes: k141_834_104 and k141_834_105 and k141_834_106 and k141_834_107

128. Glucose-6-phosphate transport via phosphate antiport (periplasm)
   D-Glucose 6-phosphate [periplasm] + 2 Phosphate [cytosol] -> D-Glucose 6-phosphate [cytosol] + 2 Phosphate [periplasm]
   Genes: k141_1099_34

129. L-galactonate transport via proton symport (periplasm)
   L-Galactonate [periplasm] + H+ [periplasm] -> L-Galactonate [cytosol] + H+ [cytosol]

130. D-galactonate transport via proton symport (periplasm)
   D-Galactonate [periplasm] + H+ [periplasm] -> D-Galactonate [cytosol] + H+ [cytosol]
   Genes: k141_794_139

131. D-galactarte transport via proton symport, reversible (periplasm)
   D-Galactarate [periplasm] + H+ [periplasm] -> D-Galactarate [cytosol] + H+ [cytosol]
   Genes: k141_794_139

132. D-galactose transport via ABC system (periplasm), EC 3.6.3.17
   ATP [cytosol] + D-Galactose [periplasm] + H2O [cytosol] -> ADP [cytosol] + D-Galactose [cytosol] + H+ [cytosol] + Phosphate [cytosol]
   Genes: k141_414_21 or k141_414_22 or k141_789_41 or (k141_414_22 and k141_789_41)